AGORA2 Klebsiella sp 4 1 44FAA: Cholesterol metabolism
Organism: Klebsiella sp 4 1 44FAA
4 reactions and 3 genes.
Reactions are grouped by the subsystem they have in other AGORA2 strains.

1. Dimethylallyltranstransferase (DMATT), EC 2.5.1.1
   Dimethylallyl diphosphate + Isopentenyl diphosphate -> Geranyl diphosphate + Diphosphate  (cytoplasm)
   Genes: unknown genes and HMPREF1024_RS19875 and HMPREF1024_RS03790

2. Geranyltranstransferase (GRTT), EC 2.5.1.10
   Geranyl diphosphate + Isopentenyl diphosphate -> Farnesyl diphosphate + Diphosphate  (cytoplasm)
   Genes: HMPREF1024_RS03790 and unknown genes and HMPREF1024_RS19875

3. Farnesyltranstransferase (FRTT), EC 2.5.1.29
   Farnesyl diphosphate + Isopentenyl diphosphate -> 2-trans,6-trans,10-trans-geranylgeranyl diphosphate(3-) + Diphosphate  (cytoplasm)
   Genes: HMPREF1024_RS03790

4. Farnesyltranstransferase (Trans, Trans, Cis-Geranylgeranyl Diphosphate-Generating) (FT), EC 2.5.1.-
   Farnesyl diphosphate + Isopentenyl diphosphate -> Diphosphate + trans,trans,cis-Geranylgeranyl diphosphate  (cytoplasm)
   Genes: HMPREF1024_RS06820

Genes: HMPREF1024_RS19875, HMPREF1024_RS03790, HMPREF1024_RS06820